# Glycolysis / Gluconeogenesis - Tropheryma whipplei TW08/27
KEGG pathway tws00010
Organism: Tropheryma whipplei TW08/27 (Prokaryotes > Bacteria > Actinomycetota > Tropheryma)
The steps and any description are KEGG's general ones. This genome's genes are matched to them by orthology.
Class: Metabolism > Carbohydrate metabolism

Glycolysis is the process of converting glucose into pyruvate and generating small amounts of ATP (energy) and NADH (reducing power). It is a central pathway that produces important precursor metabolites: six-carbon compounds of glucose-6P and fructose-6P and three-carbon compounds of glycerone-P, glyceraldehyde-3P, glycerate-3P, phosphoenolpyruvate, and pyruvate. Acetyl-CoA, another important precursor metabolite, is produced by oxidative decarboxylation of pyruvate. When the enzyme genes of this pathway are examined in completely sequenced genomes, the reaction steps of three-carbon compounds from glycerone-P to pyruvate form a conserved core module, which is found in almost all organisms and which sometimes contains operon structures in bacterial genomes. Gluconeogenesis is a synthesis pathway of glucose from noncarbohydrate precursors. It is essentially a reversal of glycolysis with minor variations of alternative paths.

## Glycolysis, core module involving three-carbon compounds (module M00002, complete in this genome)
Step 1: Glycerone phosphate <=> D-Glyceraldehyde 3-phosphate. D-Glyceraldehyde 3-phosphate <=> Glycerone phosphate (R01015, EC 5.3.1.1). Catalysed by triosephosphate isomerase (TIM): tpiA (TW470).
Step 2: D-Glyceraldehyde 3-phosphate <=> 3-Phospho-D-glyceroyl phosphate. D-Glyceraldehyde 3-phosphate + Orthophosphate + NAD+ <=> 3-Phospho-D-glyceroyl phosphate + NADH + H+ (R01061, EC 1.2.1.12). Catalysed by glyceraldehyde 3-phosphate dehydrogenase (phosphorylating): gap (TW472).
Step 3: 3-Phospho-D-glyceroyl phosphate <=> 3-Phospho-D-glycerate. ATP + 3-Phospho-D-glycerate <=> ADP + 3-Phospho-D-glyceroyl phosphate (R01512, EC 2.7.2.3). Catalysed by phosphoglycerate kinase: pgk (TW471).
Step 4: 3-Phospho-D-glycerate <=> 2-Phospho-D-glycerate. 2-Phospho-D-glycerate <=> 3-Phospho-D-glycerate (R01518, EC 5.4.2.11). Catalysed by 2,3-bisphosphoglycerate-dependent phosphoglycerate mutase: pgm (TW678).
Step 5: 2-Phospho-D-glycerate <=> Phosphoenolpyruvate. 2-Phospho-D-glycerate <=> Phosphoenolpyruvate + H2O (R00658, EC 4.2.1.11). Catalysed by enolase 1/2/3: eno (TW793).
Step 6: Phosphoenolpyruvate => Pyruvate. ATP + Pyruvate <=> ADP + Phosphoenolpyruvate (R00200, EC 2.7.1.40). Catalysed by pyruvate kinase: pyk (TW482).

## Pyruvate oxidation, pyruvate => acetyl-CoA (module M00307, complete in this genome)
Step 1: Pyruvate + Thiamin diphosphate => 2-(alpha-Hydroxyethyl)thiamine diphosphate. Pyruvate + Thiamin diphosphate <=> 2-(alpha-Hydroxyethyl)thiamine diphosphate + CO2 (R00014, EC 1.2.4.1). Catalysed by pyruvate dehydrogenase E1 component: aceE (TW515).
Step 2: 2-(alpha-Hydroxyethyl)thiamine diphosphate + Enzyme N6-(lipoyl)lysine <=> [Dihydrolipoyllysine-residue acetyltransferase] S-acetyldihydrolipoyllysine + Thiamin diphosphate (R03270, EC 1.2.4.1). Catalysed by pyruvate dehydrogenase E1 component: aceE.
Step 3: [Dihydrolipoyllysine-residue acetyltransferase] S-acetyldihydrolipoyllysine <=> Acetyl-CoA + Enzyme N6-(dihydrolipoyl)lysine. Acetyl-CoA + Enzyme N6-(dihydrolipoyl)lysine <=> CoA + [Dihydrolipoyllysine-residue acetyltransferase] S-acetyldihydrolipoyllysine (R02569, EC 2.3.1.12). Catalysed by pyruvate dehydrogenase E2 component (dihydrolipoyllysine-residue acetyltransferase): TW259.
- Alternative to steps 1-3: Pyruvate => Acetyl-CoA. Pyruvate + CoA + NAD+ <=> Acetyl-CoA + CO2 + NADH + H+ (R00209, EC 1.2.1.104). Catalysed by pyruvate dehydrogenase E1 component: aceE; dihydrolipoyl dehydrogenase: acoL (TW260); pyruvate dehydrogenase E2 component (dihydrolipoyllysine-residue acetyltransferase): TW259.
Step 4: Enzyme N6-(dihydrolipoyl)lysine <=> Enzyme N6-(lipoyl)lysine. Enzyme N6-(dihydrolipoyl)lysine + NAD+ <=> Enzyme N6-(lipoyl)lysine + NADH + H+ (R07618, EC 1.8.1.4). Catalysed by dihydrolipoyl dehydrogenase: acoL.

## Glycolysis (Embden-Meyerhof pathway), glucose => pyruvate (module M00001, partly present)
Step 1: alpha-D-Glucose => alpha-D-Glucose 6-phosphate. ATP + alpha-D-Glucose <=> ADP + alpha-D-Glucose 6-phosphate (R01786, EC 2.7.1.2). Catalysed by glucokinase: glk (TW558).
Step 2: alpha-D-Glucose 6-phosphate <=> D-Fructose 6-phosphate (R13199, EC 5.3.1.9). Catalysed by glucose-6-phosphate isomerase: pgi (TW429).
Step 3: D-Fructose 6-phosphate => D-Fructose 1,6-bisphosphate. Reaction R00756 or R05805. No gene is listed for this step.
Step 4: D-Fructose 1,6-bisphosphate <=> Glycerone phosphate + D-Glyceraldehyde 3-phosphate. Reaction R01068. No gene is listed for this step.
Step 5: Glycerone phosphate <=> D-Glyceraldehyde 3-phosphate. Reaction R01015 (tpiA), as in step 1 of module M00002.
Step 6: D-Glyceraldehyde 3-phosphate <=> 3-Phospho-D-glyceroyl phosphate. Reaction R01061 (gap), as in step 2 of module M00002.
Step 7: 3-Phospho-D-glyceroyl phosphate <=> 3-Phospho-D-glycerate. Reaction R01512 (pgk), as in step 3 of module M00002.
Step 8: 3-Phospho-D-glycerate <=> 2-Phospho-D-glycerate. Reaction R01518 (pgm), as in step 4 of module M00002.
Step 9: 2-Phospho-D-glycerate <=> Phosphoenolpyruvate. Reaction R00658 (eno), as in step 5 of module M00002.
Step 10: Phosphoenolpyruvate => Pyruvate. Reaction R00200 (pyk), as in step 6 of module M00002.

## Further reactions
- beta-D-Glucose => beta-D-Glucose 6-phosphate. ATP + beta-D-Glucose <=> ADP + beta-D-Glucose 6-phosphate (R01600, EC 2.7.1.2). Catalysed by glucokinase: glk.
- alpha-D-Glucose 6-phosphate <=> beta-D-Glucose 6-phosphate (R02739, EC 5.3.1.9). Catalysed by glucose-6-phosphate isomerase: pgi.
- alpha-D-Glucose 6-phosphate <=> beta-D-Fructose 6-phosphate (R02740, EC 5.3.1.9). Catalysed by glucose-6-phosphate isomerase: pgi.

## Modules complete in this genome
- Glycolysis, core module involving three-carbon compounds (M00002)
- Pyruvate oxidation, pyruvate => acetyl-CoA (M00307)
